Pseudomonas_aeruginosa_X9820_SEED_model (liaochen1988/Source_code_for_Pseudomonas_Metabolomics_Paper): Fructose and mannose metabolism
Organism: Pseudomonas aeruginosa
10 reactions and 13 genes.
The model file names no subsystems; reactions are grouped by the subsystem or pathway that their identifiers have in BiGG, VMH, KEGG or MetaCyc, so a group may be only a fragment of its pathway.

1. ATP:D-fructose-1-phosphate 6-phosphotransferase (rxn01492_c0), EC 2.7.1.56
   ATP + D-fructose-1-phosphate <=> ADP + H+ + D-fructose-1,6-bisphosphate  (cytosol_0)
   Genes: fig|287.6627.peg.1430 and unknown gene

2. ATP:6-deoxy-L-galactose 1-phosphotransferase (rxn02262_c0), EC 2.7.1.52
   ATP + L-Fucose <=> ADP + H+ + L-Fucose 1-phosphate  (cytosol_0)
   Genes: fig|287.6627.peg.1430

3. D-Fructose 1-phosphate D-glyceraldehyde-3-phosphate-lyase (rxn01870_c0), EC 4.1.2.13
   D-fructose-1-phosphate <=> Glycerone-phosphate + D-Glyceraldehyde  (cytosol_0)
   Genes: fig|287.6627.peg.579

4. L-Rhamnulose-1-phosphate lactaldehyde-lyase (rxn01621_c0), EC 4.1.2.19
   L-Rhamnulose 1-phosphate <=> Glycerone-phosphate + L-Lactaldehyde  (cytosol_0)
   Genes: fig|287.6627.peg.1374

5. ATP:D-glyceraldehyde 3-phosphotransferase (rxn00780_c0), EC 2.7.1.28
   ATP + D-Glyceraldehyde <=> ADP + H+ + Glyceraldehyde3-phosphate  (cytosol_0)
   Genes: fig|287.6627.peg.4263

6. D-Mannitol:NAD+ 2-oxidoreductase (rxn00629_c0), EC 1.1.1.11, 1.1.1.124, 1.1.1.138
   NAD + D-Mannitol <=> NADH + H+ + D-Fructose  (cytosol_0)
   Genes: fig|287.6627.peg.2786

7. D-Mannose 6-phosphate 1,6-phosphomutase (rxn01329_c0), EC 5.4.2.8
   D-mannose-6-phosphate <=> D-Mannose1-phosphate  (cytosol_0)
   Genes: fig|287.6627.peg.5749 or fig|287.6627.peg.2080

8. GTP:alpha-D-mannose-1-phosphate guanylyltransferase (rxn00641_c0), EC 2.7.7.13
   GTP + D-Mannose1-phosphate <=> PPi + GDP-mannose  (cytosol_0)
   Genes: (fig|287.6627.peg.5883 or fig|287.6627.peg.1440 or fig|287.6627.peg.2908) or (fig|287.6627.peg.5883 or fig|287.6627.peg.2908 or fig|287.6627.peg.1440)

9. GDP mannose 4 6 hydro lyase GDP 4 dehydro 6 deoxy D mannose forming (rxn00642_c0), EC 4.2.1.47
   GDP-mannose => H2O + GDP-4-dehydro-D-rhamnose  (cytosol_0)
   Genes: fig|287.6627.peg.5885 or fig|287.6627.peg.5884

10. GDP-D-mannose:NAD+ 6-oxidoreductase (rxn00638_c0), EC 1.1.1.132
   H2O + 2 NAD + GDP-mannose <=> 2 NADH + 3 H+ + GDP-D-mannuronate  (cytosol_0)
   Genes: fig|287.6627.peg.1452 or fig|287.6627.peg.1452